Pathway: Sulfur cycle - Clavibacter michiganensis subsp. insidiosus
KEGG pathway cmh01320
Organism: Clavibacter michiganensis subsp. insidiosus (Prokaryotes > Bacteria > Actinomycetota > Clavibacter)
Derived from the reference map by orthology, which does not show that the pathway is active here.
Class: Pathway map

[Reactions]
  Hydrogen sulfide => L-Cysteine. O-Acetyl-L-serine + Hydrogen sulfide <=> L-Cysteine + Acetate (R00897, EC 2.5.1.47). Catalysed by cysteine synthase: VO01_03020.

[Other genes on the map]
  VO01_00570: DoxX family protein [K16937; EC 1.8.5.2]

[Modules complete in this genome]
  Cysteine biosynthesis, serine => cysteine (M00021)
